Organism: Bos taurus
Category: Metabolite Pathway / Metabolic
Propagated by homology from SMP0019055

Description
A triglyceride (TG, triacylglycerol, TAG, or triacylglyceride) is an ester derived from glycerol and three fatty acids. Triglycerides are the main constituents of body fat in humans and other animals, as well as vegetable fat. They are also present in the blood to enable the bidirectional transference of adipose fat and blood glucose from the liver, and are a major component of human skin oils. (Wikipedia) De novo biosynthesis of triglycerides is also known as the phosphatidic acid pathway, and it is mainly associated with the liver and adipose tissue. All membrane-localized enzymes are coloured dark green in the image. First, dihydroxyacetone phosphate (or glycerone phosphate) from glycolysis is used by the cytosolic enzyme glycerol-3-phosphate dehydrogenase [NAD(+)] to synthesize sn-glycerol 3-phosphate. Second, the mitochondrial outer membrane enzyme glycerol-3-phosphate acyltransferase esterifies an acyl-group to the sn-1 position of sn-glycerol 3-phosphate to form 1-acyl-sn-glycerol 3-phosphate (lysophosphatidic acid or LPA). The next three steps are localized to the endoplasmic reticulum membrane. The enzyme 1-acyl-sn-glycerol-3-phosphate acyltransferase converts LPA into phosphatidic acid (1,2-diacyl-sn-glycerol 3-phosphate) by esterifying an acyl-group to the sn-2 position of the glycerol backbone. Next, magnesium-dependent phosphatidate phosphatase catalyzes the conversion of phosphatidic acid into diacylglycerol. Last, the enzyme diacylglycerol O-acyltransferase synthesizes triacylglycerol from diacylglycerol and a fatty acyl-CoA.

Reactions among these elements
1. Dihydroxyacetone phosphate + NADH => Glycerol 3-phosphate + NAD; catalyst: Glycerol-3-phosphate dehydrogenase [NAD(+)], cytoplasmic (GPD1)
2. Eicosanoyl-CoA + Glycerol 3-phosphate => Coenzyme A + LysoPA(20:0/0:0); catalyst: Glycerol-3-phosphate acyltransferase (GNPAT)
3. LysoPA(20:0/0:0) + Palmitoleyl-CoA => Coenzyme A + PA(20:0/16:1(9Z)); catalyst: 1-Acyl-sn-glycerol-3-phosphate acyltransferase
4. PA(20:0/16:1(9Z)) + Water => DG(20:0/16:1(9Z)/0:0) + Phosphate; catalyst: Phosphatidate phosphatase
5. DG(20:0/16:1(9Z)/0:0) + Linoleoyl-CoA => TG(20:0/16:1(9Z)/18:2(9Z,12Z)) + Coenzyme A; catalyst: Diacylglycerol O-acyltransferase

Proteins
Glycerol-3-phosphate dehydrogenase [NAD(+)], cytoplasmic (GPD1, Q5EA88)

Metabolites
Coenzyme A; DG(20:0/16:1(9Z)/0:0); Dihydroxyacetone phosphate; Eicosanoyl-CoA; Glycerol 3-phosphate; Hydrogen Ion; Linoleoyl-CoA; LysoPA(20:0/0:0); NAD; NADH; PA(20:0/16:1(9Z)); Palmitoleyl-CoA; Phosphate; TG(20:0/16:1(9Z)/18:2(9Z,12Z)); Water

References
PMID 16305752, PMID 16276094, PMID 11860120, PMID 19393038, PMID 11827942, PMID 12077321

Pathway: De Novo Triacylglycerol Biosynthesis TG(20:0/16:1(9Z)/18:2(9Z,12Z)) (SMP0152717)